One subsystem of AGORA2 Salmonella enterica subsp enterica serovar Enteritidis str 08 0627, a genome-scale metabolic model of Salmonella enterica subsp enterica serovar Enteritidis str 08 0627, version 2.01: 11 reactions and 21 genes.

- D-Erythrose 4-phosphate + Water + Phosphoenolpyruvate => 2-Dehydro-3-deoxy-D-arabino-heptonate 7-phosphate + hydrogenphosphate in the cytosol. 3-deoxy-D-arabino-heptulosonate 7-phosphate synthetase (EC 4.1.2.15), encoded by (YS7_RS0111010 or YS7_RS0102740 or YS7_RS0101665) and unknown genes. MetaNetX MNXR1486.
- 2-Dehydro-3-deoxy-D-arabino-heptonate 7-phosphate => 3-Dehydroquinate + hydrogenphosphate in the cytosol. 3-dehydroquinate synthase (EC 4.2.3.4), encoded by YS7_RS0106210. MetaNetX MNXR1594.
- 3-Dehydroquinate => 3-Dehydroshikimate + Water in the cytosol. 3-dehydroquinate dehydratase, irreversible (EC 4.2.1.10), encoded by YS7_RS0101610. MetaNetX MNXR55233.
- 3-Dehydroshikimate + proton + Nicotinamide adenine dinucleotide phosphate - reduced <=> Nicotinamide adenine dinucleotide phosphate + Shikimate in the cytosol. shikimate dehydrogenase (EC 1.1.1.25), encoded by YS7_RS0106630 or YS7_RS0101605 or YS7_RS0121530. MetaNetX MNXR55917.
- ATP + Shikimate => ADP + proton + Shikimate 5-phosphate in the cytosol. shikimate kinase (EC 2.7.1.71), encoded by 1182761.3.1257_1.peg or 1182761.3.913_3.peg. MetaNetX MNXR4842.
- Phosphoenolpyruvate + Shikimate 5-phosphate <=> 5-O-(1-Carboxyvinyl)-3-phosphoshikimate + hydrogenphosphate in the cytosol. 3-phosphoshikimate 1-carboxyvinyltransferase (EC 2.5.1.19), encoded by 1182761.3.1468_6.peg. MetaNetX MNXR4464.
- 5-O-(1-Carboxyvinyl)-3-phosphoshikimate => chorismate + hydrogenphosphate in the cytosol. chorismate synthase (EC 4.2.3.5), encoded by 1182761.3.2076.peg. MetaNetX MNXR1160.
- chorismate => Prephenate in the cytosol. chorismate mutase (EC 5.4.99.5), encoded by 1182761.3.2219_10_13.peg or 1182761.3.2221_10_23.peg. MetaNetX MNXR1159.
- L-Arogenate + Oxaloacetate <=> L-aspartate + Prephenate in the cytosol. L-arogenate:2-oxoglutarate aminotransferase (EC 2.6.1.57), encoded by 1182761.3.122_21.peg or 1182761.3.1448_21.peg or 1182761.3.2329_21.peg or 1182761.3.2892_16.peg or 1182761.3.3318_21.peg or 1182761.3.3940_20.peg or 1182761.3.78_21.peg. MetaNetX MNXR8691.
- proton + Prephenate => Carbon dioxide + Water + keto-phenylpyruvate in the cytosol. prephenate dehydratase (EC 4.2.1.51), encoded by 1182761.3.2219_10_13.peg. MetaNetX MNXR4404.
- 2-Oxoglutarate + L-phenylalanine <=> L-glutamate + keto-phenylpyruvate in the cytosol. Phenylalanine Transaminase (EC 2.6.1.1, 2.6.1.42, 2.6.1.5, 2.6.1.57, 2.6.1.58, 2.6.1.9), encoded by 1182761.3.122_21.peg or 1182761.3.1448_21.peg or 1182761.3.2329_21.peg or 1182761.3.2892_16.peg or 1182761.3.3318_21.peg or 1182761.3.3940_20.peg or 1182761.3.78_21.peg. Rhea 25155; KEGG R00694; MetaNetX MNXR102631.

Subsystem: Phenylalanine metabolism